Kavšček2015 - Genome-scale metabolic model of Yarrowia lipolytica (iMK735) (27410/group-assingment-team-10): Purine and Pyrimidine Biosynthesis
Organism: Yarrowia lipolytica CLIB122
52 reactions and 35 genes.

- ATP => cAMP + Diphosphate in the cytosol. adenylate cyclase (EC 4.6.1.1), encoded by YALI0B18759g.
- cAMP + H2O => AMP + H in the cytosol. 3 5 cyclic nucleotide phosphodiesterase (EC 3.1.4.17), encoded by YALI0E32527g or YALI0A08041g.
- AMP + H + H2O => IMP + Ammonium in the cytosol. Adenosine monophosphate deaminase (EC 3.4.4.6), encoded by YALI0E11495g.
- L Aspartate + GTP + IMP => N6 1 2 Dicarboxyethyl AMP + GDP + 2 H + Phosphate in the cytosol. adenylosuccinate synthase (EC 6.3.4.4), encoded by YALI0E28963g.
- N6 1 2 Dicarboxyethyl AMP <=> AMP + Fumarate in the cytosol. adenylsuccinate lyase (EC 4.3.2.2), encoded by YALI0B17402g.
- S 2 5 Amino 1 5 phospho D ribosyl imidazole 4 carboxamidosuccinate <=> 5 Amino 1 5 Phospho D ribosyl imidazole 4 carboxamide + Fumarate in the cytosol. adenylosuccinate lyase (EC 4.3.2.2), encoded by YALI0B17402g.
- 10 Formyltetrahydrofolate + 5 Amino 1 5 Phospho D ribosyl imidazole 4 carboxamide <=> 5 Formamido 1 5 phospho D ribosyl imidazole 4 carboxamide + 5 6 7 8 Tetrahydrofolate in the cytosol. phosphoribosylaminoimidazolecarboxamide formyltransferase (EC 2.1.2.3), encoded by YALI0D24409g or YALI0D24409g.
- H2O + IMP <=> 5 Formamido 1 5 phospho D ribosyl imidazole 4 carboxamide in the cytosol. IMP cyclohydrolase (EC 3.5.4.10), encoded by YALI0D24409g.
- H2O + IMP + Nicotinamide adenine dinucleotide => H + Nicotinamide adenine dinucleotide reduced + Xanthosine 5 phosphate in the cytosol. IMP dehydrogenase (EC 1.1.1.205), encoded by YALI0D21530g.
- ATP + L Glutamine + H2O + Xanthosine 5 phosphate => AMP + L Glutamate + GMP + 2 H + Diphosphate in the cytosol. GMP synthase (EC 6.3.5.2), encoded by YALI0B16104g.
- ATP + GMP <=> ADP + GDP in the cytosol. guanylate kinase GMPATP (EC 2.7.4.8), encoded by YALI0C16434g.
- dATP + GMP <=> dADP + GDP in the cytosol. guanylate kinase GMPdATP (EC 2.7.4.8), encoded by YALI0C16434g.
- L Aspartate + Carbamoyl phosphate => N Carbamoyl L aspartate + H + Phosphate in the nucleus. aspartate carbamoyltransferase nuclear (EC 2.1.3.2), encoded by YALI0E09493g.
- S Dihydroorotate + H2O <=> N Carbamoyl L aspartate + H in the nucleus. dihydroorotase nuclear (EC 3.5.2.3), encoded by YALI0F22781g.
- ADP + ATP + H => P1 P4 Bis 5 adenosyl tetraphosphate + Phosphate in the cytosol. ATP adenylyltransferase (EC 2.7.7.53), encoded by YALI0F30349g.
- P1 P4 Bis 5 adenosyl tetraphosphate + H2O <=> 2 ADP + 2 H in the cytosol. Ap4A hydrolase reversible (EC 3.6.1.41), encoded by YALI0E32736g.
- ADP + GTP + H => P1 5 adenosyl P4 5 guanosyl tetraphosphate + Phosphate in the cytosol. ATP adenylyltransferase (EC 2.7.7.53), encoded by YALI0F30349g.
- GDP + GTP + H => P1 P4 Bis 5 guanosyl tetraphosphate + Phosphate in the cytosol. ATP adenylyltransferase (EC 2.7.7.53), encoded by YALI0F30349g.
- Cytosine + H + H2O => Ammonium + Uracil in the cytosol. Cytosine deaminase (EC 3.5.4.1), encoded by YALI0F22517g.
- Deoxyuridine + Phosphate <=> 2 Deoxy D ribose 1 phosphate + Uracil in the cytosol. deoxyuridine phosphorylase (EC 2.4.2.1, 2.4.2.2, 2.4.2.3), encoded by YALI0F30129g.
- Phosphate + Thymidine <=> 2 Deoxy D ribose 1 phosphate + Thymine in the cytosol. thymidine phosphorylase (EC 2.4.2.1), encoded by YALI0F30129g.
- 5 Phospho alpha D ribose 1 diphosphate + Uracil => Diphosphate + UMP in the cytosol. uracil phosphoribosyltransferase (EC 2.4.2.9), encoded by YALI0E20625g and YALI0F31273g.
- alpha D Ribose 5 phosphate + Uracil <=> H2O + Pseudouridine 5 phosphate in the cytosol. yUMP synthetase (EC 4.2.1.70), encoded by YALI0F18216g or YALI0C12749g or YALI0D25234g.
- ATP + Ammonium + UTP => ADP + CTP + 2 H + Phosphate in the cytosol. CTP synthase NH3 (EC 6.3.4.2), encoded by YALI0B05368g.
- ATP + L Glutamine + H2O + UTP => ADP + CTP + L Glutamate + 2 H + Phosphate in the cytosol. CTP synthase glutamine (EC 6.3.4.2), encoded by YALI0B05368g.
- Cytidine + H + H2O => Ammonium + Uridine in the cytosol. cytidine deaminase (EC 3.5.4.5), encoded by YALI0D17072g.
- ATP + Uridine => ADP + H + UMP in the cytosol. uridine kinase ATPUridine (EC 2.7.1.48), encoded by YALI0E31009g.
- GTP + Uridine => GDP + H + UMP in the cytosol. uridine kinase GTPUridine (EC 2.7.1.48), encoded by YALI0E31009g.
- dCMP + H + H2O <=> dUMP + Ammonium in the cytosol. dCMP deaminase (EC 3.5.4.12), encoded by YALI0C23210g.
- dUMP + 5 10 Methylenetetrahydrofolate => 7 8 Dihydrofolate + dTMP in the cytosol. thymidylate synthase (EC 2.1.1.45), encoded by YALI0C10901g.
- ATP + dGMP <=> ADP + dGDP in the cytosol. deoxyguanylate kinase dGMPATP (EC 2.7.4.8), encoded by YALI0C16434g.
- S Dihydroorotate + O2 <=> Hydrogen peroxide + Orotate in the cytosol. dihydoorotic acid dehydrogenase (EC 1.3.3.1), no gene assigned.
- S Dihydroorotate [cytosol] + Ubiquinone 6 [mitochondria] <=> Orotate [cytosol] + Ubiquinol 6 [mitochondria]. dihydoorotic acid ubiquinone 6 (EC 1.3.3.1), no gene assigned.
- Orotidine 5 phosphate + Diphosphate <=> Orotate + 5 Phospho alpha D ribose 1 diphosphate in the cytosol. orotate phosphoribosyltransferase (EC 2.4.2.10), encoded by YALI0F21527g.
- L Glutamine + H2O + 5 Phospho alpha D ribose 1 diphosphate => L Glutamate + Diphosphate + 5 Phospho beta D ribosylamine in the cytosol. glutamine phosphoribosyldiphosphate amidotransferase (EC 2.4.2.14), encoded by YALI0B15304g.
- ATP + Glycine + 5 Phospho beta D ribosylamine <=> ADP + N1 5 Phospho D ribosyl glycinamide + H + Phosphate in the cytosol. phosphoribosylglycinamide synthase (EC 6.3.4.13), encoded by YALI0F21010g.
- 10 Formyltetrahydrofolate + N1 5 Phospho D ribosyl glycinamide => N2 Formyl N1 5 phospho D ribosyl glycinamide + H + 5 6 7 8 Tetrahydrofolate in the cytosol. phosphoribosylglycinamide formyltransferase irreversible (EC 2.1.2.2), encoded by YALI0D03069g.
- ATP + N2 Formyl N1 5 phospho D ribosyl glycinamide + L Glutamine + H2O => ADP + 2 Formamido N1 5 phospho D ribosyl acetamidine + L Glutamate + H + Phosphate in the cytosol. phosphoribosylformylglycinamidine synthase (EC 6.3.5.3), encoded by YALI0F30019g.
- ATP + 2 Formamido N1 5 phospho D ribosyl acetamidine => ADP + 5 amino 1 5 phospho D ribosyl imidazole + 2 H + Phosphate in the cytosol. phosphoribosylaminoimidazole synthase (EC 6.3.3.1), encoded by YALI0F21010g.
- 5 amino 1 5 phospho D ribosyl imidazole + CO2 <=> 5 amino 1 5 phospho D ribosyl imidazole 4 carboxylate + H in the cytosol. phosphoribosylaminoimidazole carboxylase (EC 4.1.1.21), encoded by YALI0B23188g.
- 5 amino 1 5 phospho D ribosyl imidazole 4 carboxylate + L Aspartate + ATP <=> S 2 5 Amino 1 5 phospho D ribosyl imidazole 4 carboxamidosuccinate + ADP + H + Phosphate in the cytosol. phosphoribosylaminoimidazolesuccinocarboxamide synthase (EC 6.3.2.6), encoded by YALI0E33033g.
- S Dihydroorotate + H2O <=> N Carbamoyl L aspartate + H in the cytosol. dihydroorotase (EC 3.5.2.3), encoded by YALI0F22781g.
- ATP + Deoxyuridine => ADP + dUMP + H in the cytosol. deoxyuridine kinase ATPDeoxyuridine (EC 2.7.1.145, 2.7.1.21), no gene assigned.
- dUTP + H2O => dUMP + H + Diphosphate in the cytosol. dUTP diphosphatase (EC 3.6.1.23), encoded by YALI0F19448g.
- H + Orotidine 5 phosphate => CO2 + UMP in the cytosol. orotidine 5 phosphate decarboxylase (EC 4.1.1.23), no gene assigned.
- 3 5 Cyclic dAMP + H2O => dAMP + H in the cytosol. 3 5 cyclic nucleotide phosphodiesterase (EC 3.1.4.17), encoded by YALI0E32527g or YALI0A08041g.
- 3 5 Cyclic IMP + H2O => H + IMP in the cytosol. 3 5 cyclic nucleotide phosphodiesterase (EC 3.1.4.17), encoded by YALI0E32527g or YALI0A08041g.
- 3 5 Cyclic GMP + H2O => GMP + H in the cytosol. 3 5 cyclic nucleotide phosphodiesterase (EC 3.1.4.17), encoded by YALI0E32527g or YALI0A08041g.
- 3 5 Cyclic CMP + H2O => CMP + H in the cytosol. 3 5 cyclic nucleotide phosphodiesterase (EC 3.1.4.17), encoded by YALI0E32527g or YALI0A08041g.
- ATP + Thymidine => ADP + dTMP + H in the cytosol. thymidine kinase ATPthymidine (EC 2.7.1.21), no gene assigned.
- H + Nicotinamide adenine dinucleotide phosphate reduced + Oxidized thioredoxin => Nicotinamide adenine dinucleotide phosphate + Reduced thioredoxin in the cytosol. thioredoxin reductase NADPH (EC 1.8.1.9), encoded by YALI0D27126g.
- H + Nicotinamide adenine dinucleotide phosphate reduced + Oxidized thioredoxin => Nicotinamide adenine dinucleotide phosphate + Reduced thioredoxin in the mitochondria. thioredoxin reductase NADPH (EC 1.8.1.9), encoded by YALI0D27126g.

Genes: YALI0B18759g, YALI0B17402g, YALI0E28963g, YALI0D24409g, YALI0B23188g, YALI0E11495g, YALI0E32736g, YALI0E09493g, YALI0F30349g, YALI0F22517g, YALI0B05368g, YALI0D17072g, YALI0C23210g, YALI0C16434g, YALI0F22781g, YALI0F30129g, YALI0F19448g, YALI0D03069g, YALI0B15304g, YALI0B16104g, YALI0D21530g, YALI0F21527g, YALI0E32527g, YALI0A08041g, YALI0F21010g, YALI0E33033g, YALI0F30019g, YALI0C10901g, YALI0D27126g, YALI0E20625g, YALI0F31273g, YALI0E31009g, YALI0F18216g, YALI0C12749g, YALI0D25234g